A KEGG organism pathway
Organism: Streptomyces sp. CNQ-509 (Prokaryotes > Bacteria > Actinomycetota > Streptomyces) (part 9 of 9)
Derived from the reference map by orthology, which does not show that the pathway is active here.

## Further reactions
1,4-beta-D-Xylan <=> D-Xylose. D-Xylose + 1,4-beta-D-Xylan <=> 1,4-beta-D-Xylan + H2O (R01433, EC 3.2.1.37). Catalysed by xylan 1,4-beta-xylosidase: AA958_29795.
D-Xylose <=> D-Xylulose (R01432, EC 5.3.1.5). Catalysed by xylose isomerase: AA958_02445.
Cob(I)alamin <=> Cobamide coenzyme. ATP + Cob(I)alamin <=> Triphosphate + Cobamide coenzyme (R01492, EC 2.5.1.17). Catalysed by cob(I)alamin adenosyltransferase: AA958_24940; cob(I)alamin adenosyltransferase: AA958_05350.
Deoxycytidine <=> dCMP. dCMP + H2O <=> Deoxycytidine + Orthophosphate (R01664, EC 3.1.3.5). Catalysed by 5'-nucleotidase: AA958_13560, AA958_14025; 5'-nucleotidase: AA958_10620.
Pyridoxal <=> Pyridoxine. Pyridoxine + NADP+ <=> Pyridoxal + NADPH + H+ (R01708, EC 1.1.1.65). Catalysed by pyridoxine 4-dehydrogenase: AA958_08250, AA958_31585.
Pyridoxal <=> Pyridoxamine. Pyridoxamine + H2O + Oxygen <=> Pyridoxal + Ammonia + Hydrogen peroxide (R01710, EC 1.4.3.5). Catalysed by pyridoxamine 5'-phosphate oxidase: AA958_11585, AA958_13115.
Pyridoxal <=> Pyridoxine. Pyridoxine + Oxygen <=> Pyridoxal + Hydrogen peroxide (R01711, EC 1.4.3.5). Catalysed by pyridoxamine 5'-phosphate oxidase: AA958_11585, AA958_13115.
(R)-S-Lactoylglutathione <=> (R)-Lactate. (R)-S-Lactoylglutathione + H2O <=> Glutathione + (R)-Lactate (R01736, EC 3.1.2.6). Catalysed by hydroxyacylglutathione hydrolase: AA958_03250.
O-Acetyl-L-homoserine <=> L-Homocysteine. O-Acetyl-L-homoserine + Thiosulfate + Thioredoxin + H+ <=> L-Homocysteine + Sulfite + Thioredoxin disulfide + Acetate (R02026). Catalysed by cystathionine gamma-synthase: AA958_03355, AA958_22340.
Imidazole-4-acetaldehyde <=> Imidazole-4-acetate. Imidazole-4-acetaldehyde + NAD+ + H2O <=> Imidazole-4-acetate + NADH + H+ (R04065, EC 1.2.1.3). Catalysed by aldehyde dehydrogenase (NAD+): AA958_04595, AA958_13815, AA958_22140.
N-Methylhistamine <=> Methylimidazole acetaldehyde. N-Methylhistamine + H2O + Oxygen <=> Methylimidazole acetaldehyde + Ammonia + Hydrogen peroxide (R04674, EC 1.4.3.4). Catalysed by monoamine oxidase: AA958_08685.
Mannitol <=> D-Mannitol 1-phosphate. D-Mannitol 1-phosphate + H2O <=> Mannitol + Orthophosphate (R02167, EC 3.1.3.22). Catalysed by mannitol-1-/sugar-/sorbitol-6-phosphatase: AA958_07885, AA958_31220.
Nicotinamide-beta-riboside <=> Nicotinamide. Nicotinamide-beta-riboside + Orthophosphate <=> Nicotinamide + alpha-D-Ribose 1-phosphate (R02294, EC 2.4.2.1). Catalysed by purine-nucleoside phosphorylase: AA958_22175.
Nicotinamide-beta-riboside <=> Nicotinamide D-ribonucleotide. Nicotinamide D-ribonucleotide + H2O <=> Nicotinamide-beta-riboside + Orthophosphate (R02323, EC 3.1.3.5). Catalysed by 5'-nucleotidase: AA958_13560, AA958_14025; 5'-nucleotidase: AA958_10620.
Nicotinamide D-ribonucleotide <=> NAD+. NAD+ + H2O <=> AMP + Nicotinamide D-ribonucleotide (R00103, EC 3.6.1.22). Catalysed by NAD+ diphosphatase: AA958_23460.
Nicotinamide D-ribonucleotide <=> NAD+. ATP + Nicotinamide D-ribonucleotide <=> Diphosphate + NAD+ (R00137, EC 2.7.7.18). Catalysed by nicotinate-nucleotide adenylyltransferase: AA958_09480.
Nicotinamide D-ribonucleotide <=> Nicotinate D-ribonucleotide. Nicotinamide D-ribonucleotide + H2O <=> Nicotinate D-ribonucleotide + Ammonia (R02322, EC 3.5.1.42). Catalysed by nicotinamide-nucleotide amidase: AA958_26485.
L-Rhamnose <=> L-Rhamnulose (R02437, EC 5.3.1.14). Catalysed by L-rhamnose isomerase / sugar isomerase: AA958_02220.
L-Rhamnulose <=> L-Rhamnulose 1-phosphate. ATP + L-Rhamnulose <=> ADP + L-Rhamnulose 1-phosphate (R03014, EC 2.7.1.5). Catalysed by rhamnulokinase: AA958_02230.
Deoxycytidine <=> Deoxyuridine. Deoxycytidine + H2O <=> Deoxyuridine + Ammonia (R02485, EC 3.5.4.5). Catalysed by cytidine deaminase: AA958_22050.
Deoxyuridine <=> dUMP. dUMP + H2O <=> Deoxyuridine + Orthophosphate (R02102, EC 3.1.3.5). Catalysed by 5'-nucleotidase: AA958_13560, AA958_14025; 5'-nucleotidase: AA958_10620.
Deoxyuridine <=> Uracil. Deoxyuridine + Orthophosphate <=> Uracil + 2-Deoxy-D-ribose 1-phosphate (R02484, EC 2.4.2.4, 2.4.2.1). Catalysed by thymidine phosphorylase: AA958_22045; purine-nucleoside phosphorylase: AA958_22175.
(R)-S-Lactoylglutathione <=> Methylglyoxal. (R)-S-Lactoylglutathione <=> Glutathione + Methylglyoxal (R02530, EC 4.4.1.5). Catalysed by lactoylglutathione lyase: AA958_32615.
beta-D-Fructose 6-phosphate <=> alpha-D-Glucose 6-phosphate. alpha-D-Glucose 6-phosphate <=> beta-D-Fructose 6-phosphate (R02740, EC 5.3.1.9). Catalysed by glucose-6-phosphate isomerase: AA958_05665; glucose-6-phosphate isomerase, archaeal: AA958_27350.
2-Deoxy-D-ribose 5-phosphate <=> D-Glyceraldehyde 3-phosphate. 2-Deoxy-D-ribose 5-phosphate <=> D-Glyceraldehyde 3-phosphate + Acetaldehyde (R01066, EC 4.1.2.4). Catalysed by deoxyribose-phosphate aldolase: AA958_22145.
2-Deoxy-D-ribose 5-phosphate <=> Deoxyribose. 2-Deoxy-D-ribose 5-phosphate + ADP <=> Deoxyribose + ATP (R02750, EC 2.7.1.15). Catalysed by ribokinase: AA958_33275.
3-Oxoacyl-[acyl-carrier protein] <=> (3R)-3-Hydroxyacyl-[acyl-carrier protein]. (3R)-3-Hydroxyacyl-[acyl-carrier protein] + NADP+ <=> 3-Oxoacyl-[acyl-carrier protein] + NADPH + H+ (R02767, EC 1.1.1.100). Catalysed by 3-oxoacyl-[acyl-carrier protein] reductase: AA958_01250, AA958_05125, AA958_05205, AA958_11560, fabG, AA958_17095, AA958_27630, AA958_29310, AA958_33415.
UDP-N-acetylmuramoyl-L-alanine <=> UDP-N-acetylmuramoyl-L-alanyl-D-glutamate. ATP + UDP-N-acetylmuramoyl-L-alanine + D-Glutamate <=> ADP + Orthophosphate + UDP-N-acetylmuramoyl-L-alanyl-D-glutamate (R02783, EC 6.3.2.9). Catalysed by UDP-N-acetylmuramoylalanine--D-glutamate ligase: murD (AA958_06540).
UDP-N-acetylmuramoyl-L-alanyl-gamma-D-glutamyl-L-lysine <=> UDPMurNAc(oyl-L-Ala-D-gamma-Glu-L-Lys-D-Ala-D-Ala). ATP + UDP-N-acetylmuramoyl-L-alanyl-gamma-D-glutamyl-L-lysine + D-Alanyl-D-alanine <=> ADP + Orthophosphate + UDPMurNAc(oyl-L-Ala-D-gamma-Glu-L-Lys-D-Ala-D-Ala) (R04573, EC 6.3.2.10). Catalysed by UDP-N-acetylmuramoyl-tripeptide--D-alanyl-D-alanine ligase: AA958_06550, AA958_28385.
UDPMurNAc(oyl-L-Ala-D-gamma-Glu-L-Lys-D-Ala-D-Ala) <=> MurAc(oyl-L-Ala-D-gamma-Glu-L-Lys-D-Ala-D-Ala)-diphospho-undecaprenol. UDPMurNAc(oyl-L-Ala-D-gamma-Glu-L-Lys-D-Ala-D-Ala) + di-trans,poly-cis-Undecaprenyl phosphate <=> UMP + MurAc(oyl-L-Ala-D-gamma-Glu-L-Lys-D-Ala-D-Ala)-diphospho-undecaprenol (R05629, EC 2.7.8.13). Catalysed by phospho-N-acetylmuramoyl-pentapeptide-transferase: AA958_06545.
MurAc(oyl-L-Ala-D-gamma-Glu-L-Lys-D-Ala-D-Ala)-diphospho-undecaprenol <=> Undecaprenyl-diphospho-N-acetylmuramoyl-(N-acetylglucosamine)-L-alanyl-gamma-D-glutamyl-L-lysyl-D-alanyl-D-alanine. MurAc(oyl-L-Ala-D-gamma-Glu-L-Lys-D-Ala-D-Ala)-diphospho-undecaprenol + UDP-N-acetyl-alpha-D-glucosamine <=> Undecaprenyl-diphospho-N-acetylmuramoyl-(N-acetylglucosamine)-L-alanyl-gamma-D-glutamyl-L-lysyl-D-alanyl-D-alanine + UDP (R05662, EC 2.4.1.227). Catalysed by UDP-N-acetylglucosamine--N-acetylmuramyl-(pentapeptide) pyrophosphoryl-undecaprenol N-acetylglucosamine transferase: AA958_06530.
Undecaprenyl-diphospho-N-acetylmuramoyl-(N-acetylglucosamine)-L-alanyl-gamma-D-glutamyl-L-lysyl-D-alanyl-D-alanine <=> Undecaprenyl-diphospho-N-acetylmuramoyl-(N-acetylglucosamine)-L-alanyl-D-isoglutaminyl-L-lysyl-D-alanyl-D-alanine. ATP + Undecaprenyl-diphospho-N-acetylmuramoyl-(N-acetylglucosamine)-L-alanyl-gamma-D-glutamyl-L-lysyl-D-alanyl-D-alanine + Ammonia <=> ADP + Orthophosphate + Undecaprenyl-diphospho-N-acetylmuramoyl-(N-acetylglucosamine)-L-alanyl-D-isoglutaminyl-L-lysyl-D-alanyl-D-alanine (R05030, EC 6.3.5.13). Catalysed by lipid II isoglutaminyl synthase (glutamine-hydrolysing): AA958_00815; lipid II isoglutaminyl synthase (glutamine-hydrolysing): AA958_00820.
XTP <=> Xanthosine 5'-phosphate. XTP + H2O <=> Xanthosine 5'-phosphate + Diphosphate (R02720, EC 3.6.1.66). Catalysed by XTP/dITP diphosphohydrolase: AA958_10700.
5-Hydroxyindoleacetaldehyde <=> Serotonin. Serotonin + H2O + Oxygen <=> 5-Hydroxyindoleacetaldehyde + Ammonia + Hydrogen peroxide (R02908, EC 1.4.3.4). Catalysed by monoamine oxidase: AA958_08685.
Pantetheine <=> Pantetheine 4'-phosphate. ATP + Pantetheine <=> ADP + Pantetheine 4'-phosphate (R02971, EC 2.7.1.33). Catalysed by type I pantothenate kinase: AA958_21370; type III pantothenate kinase: AA958_18235.
UDP-N-acetylmuramoyl-L-alanine <=> UDP-N-acetylmuramate. ATP + UDP-N-acetylmuramate + L-Alanine <=> ADP + Orthophosphate + UDP-N-acetylmuramoyl-L-alanine (R03193, EC 6.3.2.8). Catalysed by UDP-N-acetylmuramate--alanine ligase: AA958_27925.
O-Acetyl-L-homoserine <=> L-Cystathionine. O-Acetyl-L-homoserine + L-Cysteine <=> L-Cystathionine + Acetate (R03217, EC 2.5.1.48). Catalysed by cystathionine gamma-synthase: AA958_03355, AA958_22340.
4-Trimethylammoniobutanal <=> 4-Trimethylammoniobutanoate. 4-Trimethylammoniobutanal + NAD+ + H2O <=> 4-Trimethylammoniobutanoate + NADH + H+ (R03283, EC 1.2.1.3). Catalysed by aldehyde dehydrogenase (NAD+): AA958_04595, AA958_13815, AA958_22140.
3-Carboxy-cis,cis-muconate <=> 3,4-Dihydroxybenzoate. 3,4-Dihydroxybenzoate + Oxygen <=> 3-Carboxy-cis,cis-muconate (R01631, EC 1.13.11.3). Catalysed by protocatechuate 3,4-dioxygenase, alpha subunit: AA958_29250; protocatechuate 3,4-dioxygenase, beta subunit: AA958_29255.
2-Carboxy-2,5-dihydro-5-oxofuran-2-acetate <=> 2-Oxo-2,3-dihydrofuran-5-acetate. 2-Carboxy-2,5-dihydro-5-oxofuran-2-acetate <=> 2-Oxo-2,3-dihydrofuran-5-acetate + CO2 (R03470, EC 4.1.1.44). Catalysed by 3-oxoadipate enol-lactonase / 4-carboxymuconolactone decarboxylase: AA958_29245.
Carbamate <=> Carbamoyl phosphate. ATP + Carbamate <=> ADP + Carbamoyl phosphate (R01395, EC 6.3.5.5). Catalysed by carbamoyl-phosphate synthase large subunit: carB; carbamoyl-phosphate synthase small subunit: AA958_03115.
D-Allose 6-phosphate <=> D-Allulose 6-phosphate (R09030, EC 5.3.1.6). Catalysed by ribose 5-phosphate isomerase B: AA958_09710.
L-Selenocysteine <=> L-Alanine + Hydrogen selenide. L-Selenocysteine + Reduced acceptor <=> Hydrogen selenide + L-Alanine + Acceptor (R03599, EC 4.4.1.16). Catalysed by cysteine desulfurase / selenocysteine lyase: AA958_05570.
Hydrogen selenide <=> Selenophosphoric acid. ATP + Hydrogen selenide + H2O <=> AMP + Selenophosphoric acid + Orthophosphate (R03595, EC 2.7.9.3). Catalysed by selenide, water dikinase: AA958_29995.
Selenophosphoric acid <=> L-Selenocysteinyl-tRNA(Sec). L-Seryl-tRNA(Sec) + Selenophosphoric acid <=> L-Selenocysteinyl-tRNA(Sec) + Orthophosphate (R08219, EC 2.9.1.1). Catalysed by L-seryl-tRNA(Ser) seleniumtransferase: AA958_30005, AA958_33230.
2-Dehydro-3-deoxy-L-fuconate <=> L-Fuconate. L-Fuconate <=> 2-Dehydro-3-deoxy-L-fuconate + H2O (R03688, EC 4.2.1.68). Catalysed by L-fuconate dehydratase: AA958_04115.
Aminoacetone <=> Methylglyoxal. Aminoacetone + H2O + Oxygen <=> Methylglyoxal + Ammonia + Hydrogen peroxide (R02529, EC 1.4.3.21, 1.4.3.4). Catalysed by monoamine oxidase: AA958_08685; primary-amine oxidase: AA958_06970.
Phylloquinone <=> Phylloquinol. Phylloquinone + NADH + H+ <=> Phylloquinol + NAD+ (R03816, EC 1.6.5.2). Catalysed by NAD(P)H dehydrogenase (quinone): AA958_07345, AA958_12940; NAD(P)H dehydrogenase (quinone): AA958_10070, AA958_31095; NAD(P)H dehydrogenase (quinone): AA958_20695.
Glutaminyl-tRNA <=> L-Glutamyl-tRNA(Gln). Glutaminyl-tRNA + L-Glutamate + Orthophosphate + ADP <=> L-Glutamyl-tRNA(Gln) + L-Glutamine + ATP + H2O (R03905, EC 6.3.5.7). Catalysed by aspartyl-tRNA(Asn)/glutamyl-tRNA(Gln) amidotransferase subunit A: AA958_10565, AA958_25485, AA958_30360; aspartyl-tRNA(Asn)/glutamyl-tRNA(Gln) amidotransferase subunit B: AA958_25495; aspartyl-tRNA(Asn)/glutamyl-tRNA(Gln) amidotransferase subunit C: AA958_25480.
2-Hydroxyglutarate <=> 2-Hydroxyglutaryl-CoA. Acetyl-CoA + 2-Hydroxyglutarate <=> Acetate + 2-Hydroxyglutaryl-CoA (R04000, EC 2.8.3.12). Catalysed by glutaconate CoA-transferase, subunit A: AA958_29265; glutaconate CoA-transferase, subunit B: AA958_29260.
3-Hydroxyisovaleryl-CoA <=> 3-Methylcrotonyl-CoA. 3-Hydroxyisovaleryl-CoA <=> 3-Methylcrotonyl-CoA + H2O (R04137, EC 4.2.1.17). Catalysed by enoyl-CoA hydratase: AA958_25260; 3-hydroxyacyl-CoA dehydrogenase / enoyl-CoA hydratase / 3-hydroxybutyryl-CoA epimerase: AA958_32065.
Globoside <=> alpha-D-Galactosyl-(1->4)-beta-D-galactosyl-(1->4)-beta-D-glucosyl-(1<->1)-ceramide. alpha-D-Galactosyl-(1->4)-beta-D-galactosyl-(1->4)-beta-D-glucosyl-(1<->1)-ceramide + N-Acetyl-D-galactosamine <=> Globoside + H2O (R04184, EC 3.2.1.52). Catalysed by hexosaminidase: AA958_00365, AA958_04735, AA958_10435, AA958_10935, AA958_11090, AA958_22005.
alpha-D-Galactosyl-(1->4)-beta-D-galactosyl-(1->4)-beta-D-glucosyl-(1<->1)-ceramide <=> Lactosylceramide. alpha-D-Galactosyl-(1->4)-beta-D-galactosyl-(1->4)-beta-D-glucosyl-(1<->1)-ceramide + H2O <=> D-Galactose + Lactosylceramide (R03618, EC 3.2.1.22). Catalysed by alpha-galactosidase: AA958_01970, AA958_29905, AA958_32250.
(2S,3S)-3-Hydroxy-2-methylbutanoyl-CoA <=> 2-Methylacetoacetyl-CoA. (2S,3S)-3-Hydroxy-2-methylbutanoyl-CoA + NAD+ <=> 2-Methylacetoacetyl-CoA + NADH + H+ (R04203, EC 1.1.1.35). Catalysed by 3-hydroxyacyl-CoA dehydrogenase / enoyl-CoA hydratase / 3-hydroxybutyryl-CoA epimerase: AA958_32065.
(2S,3S)-3-Hydroxy-2-methylbutanoyl-CoA <=> 2-Methylbut-2-enoyl-CoA. (2S,3S)-3-Hydroxy-2-methylbutanoyl-CoA <=> 2-Methylbut-2-enoyl-CoA + H2O (R04204, EC 4.2.1.17). Catalysed by enoyl-CoA hydratase: AA958_25260; 3-hydroxyacyl-CoA dehydrogenase / enoyl-CoA hydratase / 3-hydroxybutyryl-CoA epimerase: AA958_32065.
2-Methylbut-2-enoyl-CoA <=> (S)-2-Methylbutanoyl-CoA. (S)-2-Methylbutanoyl-CoA + Acceptor <=> 2-Methylbut-2-enoyl-CoA + Reduced acceptor (R03172, EC 1.3.8.5, 1.3.8.7). Catalysed by acyl-CoA dehydrogenase: AA958_04530, AA958_27725, AA958_29420; short-chain 2-methylacyl-CoA dehydrogenase: AA958_10345.
4-Hydroxyphenylethanol <=> 4-Hydroxyphenylacetaldehyde. 4-Hydroxyphenylethanol + NAD+ <=> 4-Hydroxyphenylacetaldehyde + NADH + H+ (R04304, EC 1.1.1.90). Catalysed by aryl-alcohol dehydrogenase: AA958_00275.
N-Acetyl-D-galactosaminyl-(N-acetylneuraminyl)-D-galactosyl-D-glucosylceramide <=> GM3. N-Acetyl-D-galactosaminyl-(N-acetylneuraminyl)-D-galactosyl-D-glucosylceramide + H2O <=> GM3 + N-Acetyl-D-galactosamine (R04586, EC 3.2.1.52). Catalysed by hexosaminidase: AA958_00365, AA958_04735, AA958_10435, AA958_10935, AA958_11090, AA958_22005.
GM3 <=> Lactosylceramide. Lactosylceramide + N-Acetylneuraminate <=> GM3 + H2O (R03491, EC 3.2.1.18). Catalysed by sialidase-1: AA958_04495, AA958_09215, AA958_27020.
3-(3-Hydroxyphenyl)propanoic acid <=> 3-(2,3-Dihydroxyphenyl)propanoate. 3-(3-Hydroxyphenyl)propanoic acid + Oxygen + NADH + H+ <=> 3-(2,3-Dihydroxyphenyl)propanoate + H2O + NAD+ (R06786, EC 1.14.13.127). Catalysed by 3-(3-hydroxy-phenyl)propionate hydroxylase: AA958_26575.
Phenylpropanoate <=> cis-3-(Carboxy-ethyl)-3,5-cyclo-hexadiene-1,2-diol. Phenylpropanoate + Oxygen + NADH + H+ <=> cis-3-(Carboxy-ethyl)-3,5-cyclo-hexadiene-1,2-diol + NAD+ (R06782, EC 1.14.12.19). Catalysed by 3-phenylpropionate/trans-cinnamate dioxygenase ferredoxin reductase component: AA958_06635, AA958_08940; 3-phenylpropionate/trans-cinnamate dioxygenase ferredoxin component: AA958_05580, AA958_14035.
5-Hydroxyindoleacetaldehyde <=> 5-Hydroxyindoleacetate. 5-Hydroxyindoleacetaldehyde + NAD+ + H2O <=> 5-Hydroxyindoleacetate + H+ + NADH (R04903, EC 1.2.1.3). Catalysed by aldehyde dehydrogenase (NAD+): AA958_04595, AA958_13815, AA958_22140.
5-Hydroxykynurenamine <=> 4,6-Dihydroxyquinoline. 5-Hydroxykynurenamine + H2O + Oxygen <=> 4,6-Dihydroxyquinoline + Ammonia + Hydrogen peroxide + H2O (R04908, EC 1.4.3.4). Catalysed by monoamine oxidase: AA958_08685.
5-Hydroxykynurenamine <=> 5-Hydroxykynurenine. 5-Hydroxykynurenamine + CO2 <=> 5-Hydroxykynurenine (R04909, EC 4.1.1.28). Catalysed by aromatic-L-amino-acid/L-tryptophan decarboxylase: AA958_04320, AA958_07535.
Se-Methyl-L-selenocysteine <=> Methaneselenol. Se-Methyl-L-selenocysteine + H2O <=> Pyruvate + Ammonia + Methaneselenol (R09366, EC 4.4.1.1). Catalysed by cystathionine gamma-lyase: AA958_15905.
L-Selenocysteine <=> L-Selenocystathionine. O-Phosphorylhomoserine + L-Selenocysteine <=> L-Selenocystathionine + Orthophosphate (R04944, EC 2.5.1.48). Catalysed by cystathionine gamma-synthase: AA958_03355, AA958_22340.
L-Selenocystathionine <=> Selenohomocysteine. L-Selenocystathionine + H2O <=> Selenohomocysteine + Ammonia + Pyruvate (R04941, EC 4.4.1.13). Catalysed by cysteine-S-conjugate beta-lyase: AA958_04565.
Selenohomocysteine <=> L-Selenomethionine. Selenohomocysteine + 5-Methyltetrahydropteroyltri-L-glutamate <=> L-Selenomethionine + Tetrahydropteroyltri-L-glutamate (R09365, EC 2.1.1.13). Catalysed by 5-methyltetrahydrofolate--homocysteine methyltransferase: AA958_04060.
L-Selenomethionine <=> Methaneselenol. L-Selenomethionine + H2O <=> Methaneselenol + Ammonia + 2-Oxobutanoate (R04770, EC 4.4.1.1, 4.4.1.11). Catalysed by cystathionine gamma-lyase: AA958_15905; methionine-gamma-lyase: AA958_01115.
L-Selenomethionine <=> Selenomethionyl-tRNA(Met). ATP + L-Selenomethionine + tRNA(Met) <=> AMP + Diphosphate + Selenomethionyl-tRNA(Met) (R04773, EC 6.1.1.10). Catalysed by methionyl-tRNA synthetase: AA958_16705.
L-Selenocysteine <=> L-Selenocystathionine. O-Succinyl-L-homoserine + L-Selenocysteine <=> L-Selenocystathionine + Succinate (R04946, EC 2.5.1.48). Catalysed by cystathionine gamma-synthase: AA958_03355, AA958_22340.
GA2 <=> Lactosylceramide. GA2 + H2O <=> Lactosylceramide + N-Acetyl-D-galactosamine (R03492, EC 3.2.1.52). Catalysed by hexosaminidase: AA958_00365, AA958_04735, AA958_10435, AA958_10935, AA958_11090, AA958_22005.
trans-3-Chloroacrylic acid <=> trans-3-Chloroallyl aldehyde. trans-3-Chloroallyl aldehyde + H2O <=> trans-3-Chloroacrylic acid + 2 H+ (R05237, EC 1.2.1.3). Catalysed by aldehyde dehydrogenase (NAD+): AA958_04595, AA958_13815, AA958_22140.
trans-3-Chloroallyl aldehyde <=> trans-3-Chloro-2-propene-1-ol. trans-3-Chloro-2-propene-1-ol + NAD+ <=> trans-3-Chloroallyl aldehyde + NADH + H+ (R05233, EC 1.1.1.1). Catalysed by S-(hydroxymethyl)glutathione dehydrogenase / alcohol dehydrogenase: AA958_04590; alcohol dehydrogenase, propanol-preferring: AA958_32010.
trans-3-Chloro-2-propene-1-ol <=> trans-1,3-Dichloropropene. trans-1,3-Dichloropropene + H2O <=> trans-3-Chloro-2-propene-1-ol + Hydrochloric acid (R05367, EC 3.8.1.5). Catalysed by haloalkane dehalogenase: AA958_16615.
cis-3-Chloroacrylic acid <=> cis-3-Chloroallyl aldehyde. cis-3-Chloroallyl aldehyde + H2O <=> cis-3-Chloroacrylic acid + 2 H+ (R05238, EC 1.2.1.3). Catalysed by aldehyde dehydrogenase (NAD+): AA958_04595, AA958_13815, AA958_22140.
cis-3-Chloroallyl aldehyde <=> cis-3-Chloro-2-propene-1-ol. cis-3-Chloro-2-propene-1-ol + NAD+ <=> cis-3-Chloroallyl aldehyde + NADH + H+ (R05234, EC 1.1.1.1). Catalysed by S-(hydroxymethyl)glutathione dehydrogenase / alcohol dehydrogenase: AA958_04590; alcohol dehydrogenase, propanol-preferring: AA958_32010.
cis-3-Chloro-2-propene-1-ol <=> cis-1,3-Dichloropropene. cis-1,3-Dichloropropene + H2O <=> cis-3-Chloro-2-propene-1-ol + Hydrochloric acid (R05368, EC 3.8.1.5). Catalysed by haloalkane dehalogenase: AA958_16615.
Chloroacetic acid <=> Chloroacetaldehyde. Chloroacetaldehyde + NAD+ + H2O <=> Chloroacetic acid + NADH + H+ (R05286, EC 1.2.1.3). Catalysed by aldehyde dehydrogenase (NAD+): AA958_04595, AA958_13815, AA958_22140.
2-Chloroethanol <=> 1,2-Dichloroethane. 1,2-Dichloroethane + H2O <=> 2-Chloroethanol + Hydrochloric acid (R05284, EC 3.8.1.5). Catalysed by haloalkane dehalogenase: AA958_16615.
Chloroacetic acid <=> Glycolate. Chloroacetic acid + H2O <=> Glycolate + Hydrochloric acid (R05287, EC 3.8.1.2, 3.8.1.3). Catalysed by 2-haloacid dehalogenase: AA958_02550, AA958_08510, AA958_34045; haloacetate dehalogenase: AA958_10095.
Adipate semialdehyde <=> Adipate. Adipate semialdehyde + NADP+ + H2O <=> Adipate + NADPH + H+ (R05099, EC 1.2.1.4). Catalysed by NADP-dependent aldehyde dehydrogenase: AA958_05410.
4-Chlorophenol <=> 4-Chlorocatechol. 4-Chlorophenol + Oxygen + NADPH + H+ <=> 4-Chlorocatechol + NADP+ + H2O (R05441, EC 1.14.13.20). Catalysed by 2,4-dichlorophenol 6-monooxygenase: AA958_24210.
Cobalt-precorrin 3 <=> Cobalt-precorrin 4. Cobalt-precorrin 3 + S-Adenosyl-L-methionine <=> Cobalt-precorrin 4 + S-Adenosyl-L-homocysteine (R05809, EC 2.1.1.131). Catalysed by cobalt-precorrin 5A hydrolase / cobalt-factor III methyltransferase / precorrin-3B C17-methyltransferase: AA958_05380.
L-Allothreonine <=> Glycine. L-Allothreonine <=> Glycine + Acetaldehyde (R06171, EC 4.1.2.48). Catalysed by threonine aldolase: AA958_02040.
(R,R)-Tartaric acid <=> 2-Hydroxy-3-oxosuccinate. (R,R)-Tartaric acid + NAD+ <=> 2-Hydroxy-3-oxosuccinate + NADH + H+ (R06180, EC 1.1.1.93). Catalysed by tartrate dehydrogenase/decarboxylase / D-malate dehydrogenase: AA958_03600.
7,9,12-Decaketide intermediate 4 <=> 7,9,12-Decaketide intermediate 5. 7,9,12-Decaketide intermediate 4 + NADPH + H+ <=> 7,9,12-Decaketide intermediate 5 + NADP+ (R09264, EC 1.1.1.-). Catalysed by ketoreductase: AA958_30270.
1D-chiro-Inositol <=> 1-Keto-D-chiro-inositol. 1D-chiro-Inositol + NAD+ <=> 1-Keto-D-chiro-inositol + NADH + H+ (R09951, EC 1.1.1.369). Catalysed by myo-inositol 2-dehydrogenase / D-chiro-inositol 1-dehydrogenase: AA958_13315, AA958_28480.
Linamarin <=> Acetone cyanohydrin. Linamarin + H2O <=> Acetone cyanohydrin + beta-D-Glucose (R10040, EC 3.2.1.21). Catalysed by beta-glucosidase: AA958_01325, AA958_11070, AA958_21330, AA958_33925; beta-glucosidase: AA958_02785, AA958_10470.
(S)-2-Aminobutanoate <=> 2-Oxobutanoate. (S)-2-Aminobutanoate + 2-Oxoglutarate <=> 2-Oxobutanoate + L-Glutamate (R10991, EC 2.6.1.42). Catalysed by branched-chain amino acid aminotransferase: AA958_03420, AA958_25620.
Bilirubin <=> Biliverdin. Bilirubin + Oxidised coenzyme F420-(gamma-Glu)n <=> Biliverdin + Reduced coenzyme F420-(gamma-Glu)n (R12481, EC 1.3.98.-). Catalysed by F420H(2)-dependent biliverdin reductase: AA958_30230.
Daidzin <=> Daidzein. Daidzin + H2O <=> Daidzein + beta-D-Glucose (R13051, EC 3.2.1.21). Catalysed by beta-glucosidase: AA958_01325, AA958_11070, AA958_21330, AA958_33925; beta-glucosidase: AA958_02785, AA958_10470.
Acyl-[acyl-carrier protein] + Malonyl-[acyl-carrier protein] <=> 3-Oxoacyl-[acyl-carrier protein] + CO2 + Acyl-carrier protein (R02768, EC 2.3.1.179). Catalysed by 3-oxoacyl-[acyl-carrier-protein] synthase II: AA958_08190.
1,3,4,6-Tetrachloro-1,4-cyclohexadiene + H2O <=> 2,4,5-Trichloro-2,5-cyclohexadiene-1-ol + Hydrochloric acid (R05369, EC 3.8.1.5). Catalysed by haloalkane dehalogenase: AA958_16615.
2,4,5-Trichloro-2,5-cyclohexadiene-1-ol + H2O <=> 2,5-Dichloro-2,5-cyclohexadiene-1,4-diol + Hydrochloric acid (R05370, EC 3.8.1.5). Catalysed by haloalkane dehalogenase: AA958_16615.

## Other genes on the map
AA958_12030: stearoyl-CoA 9-desaturase [K00507; EC 1.14.19.1]
AA958_00655: hypothetical protein [K01822; EC 5.3.3.1]
AA958_24845: ATP synthase F0F1 subunit [K02108]
AA958_24855: ATP synthase F0F1 subunit [K02109]
AA958_24850: ATP synthase subunit [K02110]
AA958_24865: ATP synthase F0F1 subunit alpha [K02111; EC 7.1.2.2, 7.2.2.1]
AA958_24875: ATP F0F1 synthase subunit beta [K02112; EC 7.1.2.2, 7.2.2.1]
AA958_24860: ATP synthase F0F1 subunit delta [K02113]
AA958_24880: ATP synthase subunit epsilon [K02114]
AA958_24870: ATP synthase F0F1 subunit gamma [K02115]
AA958_04840: cytochrome [K02274; EC 7.1.1.9]
AA958_06855: cytochrome [K02274; EC 7.1.1.9]
AA958_15215: cytochrome [K02274; EC 7.1.1.9]
AA958_06860: cytochrome [K02275; EC 7.1.1.9]
AA958_06835: cytochrome B561 [K02276; EC 7.1.1.9]
AA958_06560: cell division protein [K03587; EC 3.4.16.4]
AA958_11685: NADH dehydrogenase [K03885; EC 1.6.5.9]
AA958_16845: pyridine nucleotide-disulfide oxidoreductase [K03885; EC 1.6.5.9]
AA958_20110: NADH dehydrogenase [K03885; EC 1.6.5.9]
AA958_24105: oxidoreductase [K03885; EC 1.6.5.9]
AA958_32700: NADH dehydrogenase [K03885; EC 1.6.5.9]
AA958_06830: cystathionine beta-lyase [K03889; EC 7.1.1.8]
AA958_06825: ubiquinol-cytochrome [K03890; EC 7.1.1.8]
AA958_06820: ubiquinol-cytochrome c reductase cytochrome b subunit [K03891; EC 7.1.1.8]
AA958_33580: ubiquinol-cytochrome c reductase cytochrome b subunit [K03891; EC 7.1.1.8]
AA958_16345: penicillin-binding protein [K05364]
AA958_24030: penicillin-binding protein [K05364]
AA958_09595: penicillin-binding protein [K05515; EC 3.4.16.4]
AA958_16775: D-alanyl-D-alanine carboxypeptidase [K07258; EC 3.4.16.4]
AA958_21815: D-alanyl-D-alanine carboxypeptidase [K07258; EC 3.4.16.4]
AA958_13780: D-alanyl-D-alanine carboxypeptidase [K07259; EC 3.4.16.4, 3.4.21.-]
AA958_23105: D-alanyl-D-alanine carboxypeptidase [K07259; EC 3.4.16.4, 3.4.21.-]
AA958_06210: peptidase M15 [K07260; EC 3.4.17.14]
AA958_07460: hypothetical protein [K08738]
AA958_13975: glycosyl hydrolase [K08738]
AA958_21620: membrane protein [K16937; EC 1.8.5.2]
AA958_29130: membrane protein [K16937; EC 1.8.5.2]
AA958_06850: cytochrome [K27109; EC 7.1.1.9]

The pathway described above: Metabolic pathways - Streptomyces sp. CNQ-509
KEGG pathway strc01100

## Modules complete in this genome
Valine/isoleucine biosynthesis, pyruvate => valine / 2-oxobutanoate => isoleucine (M00019)
Serine biosynthesis, glycerate-3P => serine (M00020)
GABA (gamma-Aminobutyrate) shunt (M00027)
Tetrahydrofolate biosynthesis, GTP => THF (M00126)
C10-C20 isoprenoid biosynthesis, bacteria (M00364)
C10-C20 isoprenoid biosynthesis, archaea (M00365)
Histidine biosynthesis, PRPP => histidine (M00026)
Ornithine biosynthesis, glutamate => ornithine (M00028)
Methionine degradation (M00035)
De novo purine biosynthesis, PRPP + glutamine => IMP (M00048)
Adenine ribonucleotide biosynthesis, IMP => ADP,ATP (M00049)
Guanine ribonucleotide biosynthesis, IMP => GDP,GTP (M00050)
Pyrimidine ribonucleotide biosynthesis, UMP => UDP/UTP,CDP/CTP (M00052)
Polyamine biosynthesis, arginine => ornithine => putrescine (M00134)
Ectoine biosynthesis, aspartate => ectoine (M00033)
Deoxyribonucleotide biosynthesis, ADP/GDP/CDP/UDP => dATP/dGTP/dCTP/dUTP (M00053)
beta-Oxidation, acyl-CoA synthesis (M00086)
Cysteine biosynthesis, homocysteine + serine => cysteine (M00338)
NADH:quinone oxidoreductase, prokaryotes (M00144)
Succinate dehydrogenase, prokaryotes (M00149)
Citrate cycle, first carbon oxidation, oxaloacetate => 2-oxoglutarate (M00010)
Citrate cycle, second carbon oxidation, 2-oxoglutarate => oxaloacetate (M00011)
Glycolysis, core module involving three-carbon compounds (M00002)
Gluconeogenesis, oxaloacetate => fructose-6P (M00003)
Pentose phosphate pathway (Pentose phosphate cycle) (M00004)
PRPP biosynthesis, ribose-5P => PRPP (M00005)
Pentose phosphate pathway, oxidative phase, glucose-6P => ribulose-5P (M00006)
Glycolysis (Embden-Meyerhof pathway), glucose => pyruvate (M00001)
NAD biosynthesis, aspartate => quinolinate => NAD (M00115)
Pantothenate biosynthesis, valine/L-aspartate => pantothenate (M00119)
Pentose phosphate pathway, non-oxidative phase, fructose-6P => ribose-5P (M00007)
Citrate cycle (TCA cycle, Krebs cycle) (M00009)
Proline biosynthesis, glutamate => proline (M00015)
Lysine biosynthesis, succinyl-DAP pathway, aspartate => lysine (M00016)
Threonine biosynthesis, aspartate => homoserine => threonine (M00018)
Coenzyme A biosynthesis, pantothenate => CoA (M00120)
Biotin biosynthesis, pimeloyl-ACP/CoA => biotin (M00123)
C5 isoprenoid biosynthesis, non-mevalonate pathway (M00096)
Lycopene biosynthesis, geranylgeranyl-PP => lycopene (M00097)
Propanoyl-CoA metabolism, propanoyl-CoA => succinyl-CoA (M00741)
Assimilatory sulfate reduction, sulfate => H2S (M00176)
Type II polyketide backbone biosynthesis, acyl-CoA + malonyl-CoA => polyketide (M00778)
Purine degradation, xanthine => urea (M00546)
Cytochrome bc1 complex respiratory unit (M00151)
Cytochrome c oxidase, prokaryotes (M00155)
Glycine cleavage system (M00621)
Galactose degradation, Leloir pathway, galactose => alpha-D-glucose-1P (M00632)
UDP-Gal biosynthesis, Gal => UDP-Gal (M00554)
Dissimilatory nitrate reduction, nitrate => ammonia (M00530)
Isoleucine biosynthesis, threonine => 2-oxobutanoate => isoleucine (M00570)
F-type ATPase, prokaryotes and chloroplasts (M00157)
Phosphate acetyltransferase-acetate kinase pathway, acetyl-CoA => acetate (M00579)
Leucine biosynthesis, 2-oxoisovalerate => 2-oxoisocaproate (M00432)
CAM (Crassulacean acid metabolism), dark (M00168)
Pyruvate oxidation, pyruvate => acetyl-CoA (M00307)
beta-Oxidation (M00087)
Phosphatidylethanolamine (PE) biosynthesis, PA => PS => PE (M00093)
Arginine biosynthesis, ornithine => arginine (M00844)
Siroheme biosynthesis, glutamyl-tRNA => siroheme (M00846)
Lipoic acid biosynthesis, plants and bacteria, octanoyl-ACP => dihydrolipoyl-E2/H (M00881)
Pyrimidine deoxyribonucleotide biosynthesis, UDP => dTTP (M00938)
Proline degradation, proline => glutamate (M00970)
Proline metabolism (M00972)
Heme biosynthesis, bacteria, glutamyl-tRNA => coproporphyrin III => heme (M00926)
UDP-GlcNAc biosynthesis, prokaryotes, Fru-6P => UDP-GlcNAc (M00909)
Adenine ribonucleotide degradation, AMP => Urate (M00958)
Pyridoxal phosphate biosynthesis, R5P + glyceraldehyde-3P + glutamine => pyridoxal-P (M00916)
Menaquinone biosynthesis, futalosine pathway (M00930)
UDP-MurNAc biosynthesis, Fru-6P => UDP-MurNAc (M00995)
GDP-L-Fuc biosynthesis, GDP-Man => GDP-L-Fuc (M01016)
Ornithine-ammonia cycle (M00978)
GDP-Man biosynthesis, Fru-6P => GDP-Man (M01000)

## Related pathways
Glycolysis / Gluconeogenesis; Citrate cycle (TCA cycle); Pentose phosphate pathway; Pentose and glucuronate interconversions; Fructose and mannose metabolism; Galactose metabolism; Ascorbate and aldarate metabolism; Fatty acid biosynthesis; Fatty acid degradation; Secondary bile acid biosynthesis; Ubiquinone and other terpenoid-quinone biosynthesis; Oxidative phosphorylation; Arginine biosynthesis; Purine metabolism; Pyrimidine metabolism; Alanine, aspartate and glutamate metabolism; Tetracycline biosynthesis; Glycine, serine and threonine metabolism; Monobactam biosynthesis; Cysteine and methionine metabolism; Valine, leucine and isoleucine degradation; Valine, leucine and isoleucine biosynthesis; Lysine biosynthesis; Lysine degradation; Penicillin and cephalosporin biosynthesis; Arginine and proline metabolism; Carbapenem biosynthesis; Histidine metabolism; Tyrosine metabolism; Phenylalanine metabolism; Chlorocyclohexane and chlorobenzene degradation; Benzoate degradation; Tryptophan metabolism; Phenylalanine, tyrosine and tryptophan biosynthesis; Novobiocin biosynthesis; Phenazine biosynthesis; beta-Alanine metabolism; Taurine and hypotaurine metabolism; Phosphonate and phosphinate metabolism; Selenocompound metabolism; Cyanoamino acid metabolism; D-Amino acid metabolism; Glutathione metabolism; Starch and sucrose metabolism; Other glycan degradation; Other types of O-glycan biosynthesis; Mannose type O-glycan biosynthesis; Amino sugar and nucleotide sugar metabolism; Streptomycin biosynthesis; O-Antigen nucleotide sugar biosynthesis; O-Antigen repeat unit biosynthesis; Exopolysaccharide biosynthesis; Peptidoglycan biosynthesis; Teichoic acid biosynthesis; Glycerolipid metabolism; Inositol phosphate metabolism; Glycerophospholipid metabolism; alpha-Linolenic acid metabolism; Sphingolipid metabolism; Pyruvate metabolism; Xylene degradation; Chloroalkane and chloroalkene degradation; Naphthalene degradation; Aminobenzoate degradation; Glyoxylate and dicarboxylate metabolism; Nitrotoluene degradation; Propanoate metabolism; Styrene degradation; Butanoate metabolism; C5-Branched dibasic acid metabolism; One carbon pool by folate; Methane metabolism; Carbon fixation by Calvin cycle; Other carbon fixation pathways; Thiamine metabolism; Riboflavin metabolism; Vitamin B6 metabolism; Nicotinate and nicotinamide metabolism; Pantothenate and CoA biosynthesis; Biotin metabolism; Lipoic acid metabolism; Folate biosynthesis; Porphyrin metabolism; Terpenoid backbone biosynthesis; Limonene degradation; Carotenoid biosynthesis; Pinene, camphor and geraniol degradation; Sesquiterpenoid and triterpenoid biosynthesis; Nitrogen metabolism; Sulfur metabolism; Caprolactam degradation; Degradation of flavonoids; Steroid degradation; Biosynthesis of various antibiotics; Biosynthesis of various plant secondary metabolites; Biosynthesis of unsaturated fatty acids; Biosynthesis of vancomycin group antibiotics; Biosynthesis of type II polyketide backbone; Biosynthesis of type II polyketide products; Biosynthesis of enediyne antibiotics
